Reactions with no subsystem in Pseudobutyrivibrio ruminis AD2017
Subsystem of AGORA 1.03 Pseudobutyrivibrio ruminis AD2017, a genome-scale metabolic model of Pseudobutyrivibrio ruminis AD2017. It holds 2 reactions and 14 genes.

1. ATP synthase (four protons for one ATP) (ATPS4)
   ADP [cytosol] + 4 H+ [extracellular space] + phosphate [cytosol] -> ATP [cytosol] + H2O [cytosol] + 3 H+ [cytosol]
   Genes: (g.208698.CDS.2543 or g.208698.CDS.2368) and (g.208698.CDS.2209 or g.208698.CDS.2139) and (g.208698.CDS.2298 or g.208698.CDS.2504) and g.208698.CDS.2083 and (g.208698.CDS.1975 or g.208698.CDS.2212) and g.208698.CDS.2072 and (g.208698.CDS.2390 or g.208698.CDS.2130) and unknown gene and (g.208698.CDS.2204 or g.208698.CDS.2133)

2. biomass110
   0.0079397 10-Formyltetrahydrofolate + 0.0079397 2-Demethylmenaquinone 8 + 0.0079397 5-Methyltetrahydrofolate + 0.0079397 acyl carrier protein + 0.0018061 Peptidoglycan polymer (n subunits) + 0.0079397 Adenosylcobalamin + 0.0018061 Anteisoheptadecanoyllipoteichoic acid (n=24), linked, unsubstituted + 0.0018061 Anteisoheptadecanoyllipoteichoic acid (n=24), linked, N-acetyl-D-glucosamine + 0.0018061 Anteisoheptadecanoyllipoteichoic acid (n=24), linked, D-alanine substituted + 0.0018061 Anteisoheptadecanoyllipoteichoic acid (n=24), linked, glucose substituted + 0.26756 L-alanine + 0.0079397 S-Adenosyl-L-methionine + 0.1934 L-argininium(1+) + 0.14833 L-asparagine + 0.14833 L-aspartate(1-) + 41.2914 ATP + 0.0079397 calcium(2+) + 0.0079397 Chloride + 0.0085871 cardiolipin (tetraoctadecanoyl, n-C18:0) + 0.0085871 cardiolipin (14-methyl-hexadecanoyl, anteiso-C17) + 0.0085871 cardiolipin (15-methyl-hexadecanoyl, iso-C17) + 0.0079397 CoA + 0.0079397 Co2+ + 0.026124 CTP + 0.0079397 Cu2+ + 0.056954 L-cysteine + 0.016536 dATP + 0.010341 dCTP + 0.010341 dGTP + DNA replication + 0.016536 dTTP + 0.0079397 FAD + 0.0079397 Fe2+ + 0.0079397 Fe3+ + 0.26101 L-glutamine + 0.26101 L-glutamate(1-) + 0.40933 Glycine + 0.0018061 glycerol teichoic acid (n=45), linked, unsubstituted + 0.0018061 glycerol teichoic acid (n=45), linked, D-ala substituted + 0.0018061 glycerol teichoic acid (n=45), linked, glucose substituted + 0.0079397 Reduced glutathione + 0.042403 GTP + 41.257 H+ + 0.081948 L-histidine + 0.0018061 Isoheptadecanoyllipoteichoic acid (n=24), linked, unsubstituted + 0.0018061 Isoheptadecanoyllipoteichoic acid (n=24), linked, N-acetyl-D-glucosamine + 0.0018061 Isoheptadecanoyllipoteichoic acid (n=24), linked, D-alanine substituted + 0.0018061 Isoheptadecanoyllipoteichoic acid (n=24), linked, glucose substituted + 0.27043 L-isoleucine + 0.0079397 potassium + 0.34746 L-leucine + 0.3237 L-lysinium(1+) + 0.1135 L-methionine + 0.0079397 magnesium + 0.0079397 Mn2+ + 0.0079397 Menaquinone 8 + 0.0079397 NAD+ + 0.0079397 NADP+ + 0.0085871 phosphatidylethanolamine (dioctadecanoyl, n-C18:0) + 0.0085871 Phosphatidylethanolamine (14-methyl-hexadecanoyl, anteiso-C17) + 0.0085871 Phosphatidylethanolamine (15-methyl-hexadecanoyl, iso-C17) + 0.0085871 Phosphatidylglycerol (dioctadecanoyl, n-C18:0) + 0.0085871 Phosphatidylglycerol (14-methyl-hexadecanoyl, anteiso-C17) + 0.0085871 Phosphatidylglycerol (15-methyl-hexadecanoyl, iso-C17) + 0.17619 L-phenylalanine + 0.0079397 Protoheme + 0.16103 L-proline + Protein biosynthesis + 0.0079397 Putrescine + 0.0079397 Pyridoxal 5-phosphate + 0.0079397 Ubiquinone-8 + 0.0079397 Riboflavin + RNA transcription + 0.21675 L-serine + 0.0079397 Siroheme + 0.0079397 sulfate + 0.0079397 Spermidine + 0.0018061 Stearoyllipoteichoic acid (n=24), linked, unsubstituted + 0.0018061 Stearoyllipoteichoic acid (n=24), linked, N-acetyl-D-glucosamine + 0.0018061 Stearoyllipoteichoic acid (n=24), linked, D-alanine substituted + 0.0018061 Stearoyllipoteichoic acid (n=24), linked, glucose substituted + 0.0018061 minor teichoic acid (acetylgalactosamine glucose phosphate, n=30) + 0.0079397 5,6,7,8-Tetrahydrofolate + 0.0079397 Thiamine diphosphate + 0.18684 L-threonine + 0.054496 L-tryptophan + 0.11104 L-tyrosine + 0.0018061 Undecaprenyl diphosphate + 0.028225 UTP + 0.30772 L-valine + 0.0079397 Zinc -> 0.0072242 Peptidoglycan polymer (n-1 subunits) + 41.257 ADP + 0.0079397 apoprotein + Produced biomass + 0.0079397 Cobinamide + 0.0079397 5,6-Dimethylbenzimidazole + 45.354 H2O + 41.2491 phosphate + 0.1849 Diphosphate  (cytosol)

Genes: g.208698.CDS.2543, g.208698.CDS.2368, g.208698.CDS.2209, g.208698.CDS.2139, g.208698.CDS.2298, g.208698.CDS.2504, g.208698.CDS.2083, g.208698.CDS.1975, g.208698.CDS.2212, g.208698.CDS.2072, g.208698.CDS.2390, g.208698.CDS.2130, g.208698.CDS.2204, g.208698.CDS.2133